One subsystem of bin_013 (David-Lee86/min-com-choc), a genome-scale metabolic model of an organism or community that the file does not name: 11 reactions and 8 genes.

reaction | equation | compartment | EC | gene rule | PMID
BioC | S-adenosyl-L-methionine + a malonyl-[acp] => a malonyl-[acp] methyl ester + S-adenosyl-L-homocysteine | cytosol | - | bin_013_contig62_23567_24343_+ | -
3-oxo-glutaryl-[acp] methyl ester synthase | a malonyl-[acp] methyl ester + a malonyl-[acp] + H+ => a 3-oxoglutaryl-[acp] methyl ester + CO2 + a soluble [acyl-carrier protein] | cytosol | - | bin_013_contig9_103264_104484_+ | -
3-oxo-glutaryl-[acp] methyl ester reductase | a 3-oxoglutaryl-[acp] methyl ester + NADPH + H+ => a (3R)-3-hydroxyglutaryl-[acp] methyl ester + NADP+ | cytosol | - | bin_013_contig52_5674_6459_+ | -
RXN-11477 | a (3R)-3-hydroxyglutaryl-[acp] methyl ester => a (2E)-enoylglutaryl-[acp] methyl ester + H2O | cytosol | - | bin_013_contig24_23303_23821_+ | -
RXN-11478 | a (2E)-enoylglutaryl-[acp] methyl ester + NADH + H+ => a glutaryl-[acp] methyl ester + NAD+ | cytosol | - | bin_013_contig36_181893_182681_+ | -
RXN-11479 | a glutaryl-[acp] methyl ester + a malonyl-[acp] + H+ => a 3-oxopimeloyl-[acp] methyl ester + CO2 + a soluble [acyl-carrier protein] | cytosol | - | bin_013_contig9_103264_104484_+ | -
3-oxo-pimeloyl-[acp] methyl ester reductase | a 3-oxopimeloyl-[acp] methyl ester + NADPH + H+ => a (3R)-3-hydroxypimeloyl-[acp] methyl ester + NADP+ | cytosol | - | bin_013_contig52_5674_6459_+ | -
RXN-11481 | a (3R)-3-hydroxypimeloyl-[acp] methyl ester => a (2E)-enoylpimeloyl-[acp] methyl ester + H2O | cytosol | - | bin_013_contig24_23303_23821_+ | -
RXN-11482 | a (2E)-enoylpimeloyl-[acp] methyl ester + NADH + H+ => a pimeloyl-[acp] methyl ester + NAD+ | cytosol | - | bin_013_contig36_181893_182681_+ | -
BioH | a pimeloyl-[acp] methyl ester + H2O => a pimeloyl-[acp] + methanol + H+ | cytosol | - | bin_013_contig47_46373_47140_- | -
RXN-11484 | a pimeloyl-[acp] + L-alanine + H+ => (8S)-8-amino-7-oxononanoate + CO2 + a soluble [acyl-carrier protein] | cytosol | - | (bin_013_contig70_58658_59830_+) or (bin_013_contig62_22432_23583_+) | -

Genes: bin_013_contig9_103264_104484_+, bin_013_contig70_58658_59830_+, bin_013_contig62_22432_23583_+, bin_013_contig52_5674_6459_+, bin_013_contig47_46373_47140_-, bin_013_contig24_23303_23821_+, bin_013_contig36_181893_182681_+, bin_013_contig62_23567_24343_+

Subsystem: 8-amino-7-oxononanoate biosynthesis I